One subsystem of Lactobacillus paracasei subsp. paracasei Lpp43 (Tjmoutinho/Lactobacillus), a genome-scale metabolic model of Lacticaseibacillus paracasei subsp. paracasei Lpp43: 11 reactions and 14 genes.
The model file names no subsystems; reactions are grouped by the subsystem or pathway that their identifiers have in BiGG, VMH, KEGG or MetaCyc, so a group may be only a fragment of its pathway.

1. acetyl-CoA:L-serine O-acetyltransferase, EC 2.3.1.30
   Acetyl-CoA + L-Serine -> CoA + O-Acetyl-L-serine  (cytosol)
   Genes: 1256212_._3_._peg_._2805

2. O3-acetyl-L-serine:hydrogen-sulfide 2-amino-2-carboxyethyltransferase, EC 2.5.1.47, 2.5.1.65
   H2S + O-Acetyl-L-serine -> Acetate + L-Cysteine  (cytosol)
   Genes: 1256212_._3_._peg_._1343

3. L-Cysteine hydrogen-sulfide-lyase (deaminating; pyruvate-forming), EC 4.1.99.1, 4.4.1.1, 4.4.1.28
   H2O + L-Cysteine -> NH3 + Pyruvate + H+ + H2S  (cytosol)
   Genes: (1256212_._3_._peg_._2804 or 1256212_._3_._peg_._281) or 1256212_._3_._peg_._4

4. Methylthioadenosine methylthioribohydrolase, EC 3.2.2.16, 3.2.2.9
   H2O + 5-Methylthioadenosine <-> Adenine + 5-Methylthio-D-ribose  (cytosol)
   Genes: 1256212_._3_._peg_._2457 and 1256212_._3_._peg_._2457

5. S-Adenosyl-L-homocysteine homocysteinylribohydrolase, EC 3.2.2.9
   H2O + S-Adenosyl-homocysteine <-> Adenine + S-Ribosylhomocysteine  (cytosol)
   Genes: 1256212_._3_._peg_._2457 and 1256212_._3_._peg_._2457

6. 3-Mercaptolactate:NAD+ oxidoreductase, EC 1.1.1.27
   NAD + 3-Mercaptolactate <-> NADH + H+ + Mercaptopyruvate  (cytosol)
   Genes: 1256212_._3_._peg_._1188 or 1256212_._3_._peg_._1230 or 1256212_._3_._peg_._1449 or 1256212_._3_._peg_._250

7. S-Adenosyl-L-homocysteine hydrolase, EC 3.3.1.1
   H2O + S-Adenosyl-homocysteine <-> Homocysteine + Adenosine  (cytosol)
   Genes: 1256212_._3_._peg_._791

8. 5-Methyltetrahydropteroyltri-L-glutamate:L-homocysteine S-methyltransferase, EC 2.1.1.14
   Homocysteine + 5-Methyltetrahydropteroyltri-L-glutamate <-> L-Methionine + Tetrahydropteroyltri-L-glutamate  (cytosol)
   Genes: 1256212_._3_._peg_._260

9. ATP:L-methionine S-adenosyltransferase, EC 2.5.1.6
   H2O + ATP + L-Methionine -> Phosphate + PPi + S-Adenosyl-L-methionine + H+  (cytosol)
   Genes: 1256212_._3_._peg_._3018

10. 5-Methyltetrahydrofolate:L-homocysteine S-methyltransferase, EC 2.1.1.13
   Homocysteine + 5-Methyltetrahydrofolate -> L-Methionine + Tetrahydrofolate  (cytosol)

11. Succinyl-CoA:L-homoserine O-succinyltransferase, EC 2.3.1.46
   Succinyl-CoA + L-Homoserine -> CoA + O-Succinyl-L-homoserine  (cytosol)
   Genes: 1256212_._3_._peg_._1344

Genes: 1256212_._3_._peg_._2805, 1256212_._3_._peg_._2457, 1256212_._3_._peg_._1343, 1256212_._3_._peg_._260, 1256212_._3_._peg_._2804, 1256212_._3_._peg_._281, 1256212_._3_._peg_._4, 1256212_._3_._peg_._3018, 1256212_._3_._peg_._1188, 1256212_._3_._peg_._1230, 1256212_._3_._peg_._1449, 1256212_._3_._peg_._250, 1256212_._3_._peg_._791, 1256212_._3_._peg_._1344

Subsystem: Cysteine and methionine metabolism